O-glycan degradation in Escherichia coli KTE155
Subsystem of AGORA2 Escherichia coli KTE155, a genome-scale metabolic model of Escherichia coli KTE155, version 2.01. It holds 5 reactions and 2 genes.

reaction | equation | compartment | EC | gene rule | PMID
GD1BS: GD1b synthase | CMP-N-acetyl-beta-neuraminate(2-) + ganglioside GM1 <=> CMP + GD1b + proton | cytosol | - | A319_RS17490 | -
GD2S: GD2 synthase | N-Acetyl-D-galactosaminyl-1,4-beta-N-acetylneuraminyl-2,3-alpha-D- galactosyl-1,4-beta-D-glucosylceramide + CMP-N-acetyl-beta-neuraminate(2-) <=> CMP + GD2 + proton | cytosol | - | A319_RS17490 | -
GQ1S: GQ1 synthase | CMP-N-acetyl-beta-neuraminate(2-) + GT1a <=> CMP + GQ1 + proton | cytosol | - | A319_RS17490 | -
GT1BS: GT1b synthase | CMP-N-acetyl-beta-neuraminate(2-) + N-acetylneuraminosyl-D-galactosyl-N-acetyl-D-galactosaminyl-(N-acetylneuraminosyl)-D-galactosyl-D-glucosylceramide dianion <=> CMP + GT1b + proton | cytosol | - | A319_RS17490 | -
NEU23: Sialidase, Cytosol (Neu2) | GT1b + Water => N-acetylneuraminate + GD1b | cytosol | - | WP_032150460.1 | -

Genes: A319_RS17490, WP_032150460.1